Clostridium acetobutylicum ATCC 824 (ModelSEED/ProjectNotebooks): Riboflavin metabolism
Organism: Clostridium acetobutylicum ATCC 824
8 reactions and 5 genes.
The model file names no subsystems; reactions are grouped by the subsystem or pathway that their identifiers have in BiGG, VMH, KEGG or MetaCyc, so a group may be only a fragment of its pathway.

1. GTP 7,8-8,9-dihydrolase (pyrophosphate-forming) (rxn00300), EC 3.5.4.25
   GTP + 3 H2O -> H+ + PPi + Formate + 2,5-Diamino-6-(5'-phosphoribosylamino)-4-pyrimidineone  (cytosol)
   Genes: peg_759

2. 2,5-Diamino-6-hydroxy-4-(5-phosphoribosylamino)-pyrimidine (rxn02475), EC 3.5.4.26
   H2O + H+ + 2,5-Diamino-6-(5'-phosphoribosylamino)-4-pyrimidineone -> NH3 + 5-Amino-6--5-phosphoribosylaminouracil  (cytosol)
   Genes: peg_757

3. 5-amino-6-(5-phosphoribitylamino)uracil:NADP+ 1'-oxidoreductase (rxn02474), EC 1.1.1.193
   5-Amino-6--5-phosphoribitylaminouracil + NADP <-> 5-Amino-6--5-phosphoribosylaminouracil + NADPH + H+  (cytosol)
   Genes: peg_757

4. 3,4-Dihydroxy-2-butanone 4-phosphate synthase (rxn05040), EC 4.1.99.12
   D-Ribulose5-phosphate -> H+ + 3-4-dihydroxy-2-butanone4-phosphate + Formate  (cytosol)
   Genes: peg_759

5. 6,7-Dimethyl-8-(1-D-ribityl)lumazine:6,7-dimethyl-8-(1-D-ribityl) (rxn03080), EC 2.5.1.78
   3-4-dihydroxy-2-butanone4-phosphate + 4--1-D-Ribitylamino-5-aminouracil <-> Phosphate + 2 H2O + H+ + 6-7-Dimethyl-8--1-D-ribityllumazine  (cytosol)
   Genes: peg_760

6. 6,7-Dimethyl-8-(1-D-ribityl)lumazine:6,7-dimethyl-8-(1-D-ribityl) (rxn00048), EC 2.5.1.9
   2 6-7-Dimethyl-8--1-D-ribityllumazine -> Riboflavin + 4--1-D-Ribitylamino-5-aminouracil  (cytosol)
   Genes: peg_758

7. ATP:riboflavin 5'-phosphotransferase (rxn00392), EC 2.7.1.26
   ATP + Riboflavin <-> ADP + FMN  (cytosol)
   Genes: peg_1960

8. ATP:FMN adenylyltransferase (rxn00122), EC 2.7.7.2
   ATP + FMN -> FAD + PPi  (cytosol)
   Genes: peg_1960